One subsystem of SA_USA300_FPR3757 (anauntaroiu/data-integration-project), a genome-scale metabolic model of Staphylococcus aureus subsp. aureus USA300: 6 reactions and 3 genes.
The model file names no subsystems; reactions are grouped by the subsystem or pathway that their identifiers have in BiGG, VMH, KEGG or MetaCyc, so a group may be only a fragment of its pathway.

- ATP + (R)-Mevalonate -> (R)-5-Phosphomevalonate + ADP in the cytoplasm. mevalonate kinase (atp) (EC 2.7.1.36), encoded by SAUSA300_0572.
- (R)-5-Phosphomevalonate + ATP -> (R)-5-Diphosphomevalonate + ADP in the cytoplasm. phosphomevalonate kinase (EC 2.7.4.2), encoded by SAUSA300_0574.
- (R)-5-Diphosphomevalonate + ATP -> ADP + CO2 + Isopentenyl diphosphate + Phosphate in the cytoplasm. diphosphomevalonate decarboxylase (EC 4.1.1.33), encoded by SAUSA300_0573.
- CTP + (R)-Mevalonate -> (R)-5-Phosphomevalonate + CDP + H+ in the cytoplasm. mevalonate kinase (ctp) (EC 2.7.1.36), encoded by SAUSA300_0572.
- GTP + (R)-Mevalonate -> (R)-5-Phosphomevalonate + GDP + H+ in the cytoplasm. mevalonate kinase (gtp) (EC 2.7.1.36), encoded by SAUSA300_0572.
- (R)-Mevalonate + UTP -> (R)-5-Phosphomevalonate + H+ + UDP in the cytoplasm. mevalonate kinase (utp) (EC 2.7.1.36), encoded by SAUSA300_0572.

Subsystem: Sterol Biosynthesis